Triacylglycerol Degradation TG(18:0/18:3(6Z,9Z,12Z)/20:1(11Z)) (SMP0012680, PW013543)

Organism: Arabidopsis thaliana
Category: Metabolite Pathway / Metabolic

Summary
In higher plants, the primary seed storage reserve is triacylglycerol rather than carbohydrates. Thus, triacylglycerol degradation is an important pathway from which plants obtain energy for growth. First, triacylglycerol lipase, an enzyme localized to the oil body (storage vacuole) membrane, catalyzes the conversion of a triglyceride into a 1,2-diglyceride. Second, the predicted enzyme diglyceride lipase (coloured orange in the image) is theorized to catalyze the conversion of a 1,2-diglyceride iinto a 2-acylglycerol. Third, a 2-acylglycerol is spontaneously converted into a 1-monoglyceride. Fourth, acylhydrolase catalyzes the conversion of a 1-monoglyceride into glycerol. Fifth, glycerol kinase catalyzes the conversion of glycerol into glycerol 3-phosphate. Sixth, glycerol-3-phosphate dehydrogenase (coloured dark green in the image), localized to the mitochondrial inner membrane, catalyzes the conversion of glycerol 3-phosphate into glycerone phosphate.

Proteins
glycerol kinase (NHO1, Q9M8L4); acylhydrolase (DSEL, O49523); glycerol 3-phosphate transporter (?, Z0Z000); glycerol-3-phosphate dehydrogenase (SDP6, Q9SS48); diglyceride lipase (?, Z0Z000); triacylglycerol lipase (SDP1, Q9LZA6)

Metabolites
11Z-Eicosenoic acid; Adenosine diphosphate; Adenosine triphosphate; DG(18:0/18:3(6Z,9Z,12Z)/0:0); Gamma-Linolenic acid; Glycerol; Glycerol 3-phosphate; Glycerone phosphate; Hydrogen Ion; MG(0:0/18:3(6Z,9Z,12Z)/0:0); MG(18:3(6Z,9Z,12Z)/0:0/0:0); Stearic acid; TG(18:0/18:3(6Z,9Z,12Z)/20:1(11Z)); Water; an electron-transfer quinone; electron-transfer quinol

Reactions
1. Water + TG(18:0/18:3(6Z,9Z,12Z)/20:1(11Z)) => DG(18:0/18:3(6Z,9Z,12Z)/0:0) + Hydrogen Ion + 11Z-Eicosenoic acid; catalyst: triacylglycerol lipase (SDP1); EC 3.1.1.3
2. Water + DG(18:0/18:3(6Z,9Z,12Z)/0:0) => MG(0:0/18:3(6Z,9Z,12Z)/0:0) + Stearic acid + Hydrogen Ion; catalyst: diglyceride lipase (?); EC 3.1.1.34/3.1.1.79
3. MG(0:0/18:3(6Z,9Z,12Z)/0:0) => MG(18:3(6Z,9Z,12Z)/0:0/0:0); spontaneous
4. Water + MG(18:3(6Z,9Z,12Z)/0:0/0:0) => Glycerol + Gamma-Linolenic acid + Hydrogen Ion; catalyst: acylhydrolase (DSEL); EC 3.1.1.23
5. Glycerol + Adenosine triphosphate <=> Adenosine diphosphate + Hydrogen Ion + Glycerol 3-phosphate; catalyst: glycerol kinase (NHO1); EC 2.7.1.30
6. Transport: Glycerol 3-phosphate [Cytosol] => Glycerol 3-phosphate [Mitochondrial Inner Membrane]; transporter: glycerol 3-phosphate transporter (?)
7. Glycerol 3-phosphate + an electron-transfer quinone => Glycerone phosphate + electron-transfer quinol; catalyst: glycerol-3-phosphate dehydrogenase (SDP6); EC 1.1.5.3

Linked pathways
diacylglycerol and triacylglycerol biosynthesis via TG(18:0/18:3(6Z,9Z,12Z)/20:1(11Z))

References
PMID 22303259, PMID 21477884, PMID 14756771, PMID 12586344, PMID 11130712, PMID 27862469, PMID 11130713